AGORA2 Pseudomonas psychrophila HA 4: Purine synthesis
Organism: Pseudomonas psychrophila HA 4
12 reactions and 11 genes.
Reactions are grouped by the subsystem they have in other AGORA2 strains.

reaction | equation | compartment | EC | gene rule | PMID
ADSL1r: adenylsuccinate lyase | N6-(1,2-Dicarboxyethyl)-AMP <=> AMP + Fumarate | cytoplasm | 4.3.2.2 | B347_RS0123230 | -
ADSL2r: adenylosuccinate lyase | (S)-2-[5-Amino-1-(5-phospho-D-ribosyl)imidazole-4-carboxamido]succinate <=> 5-Amino-1-(5-Phospho-D-ribosyl)imidazole-4-carboxamide + Fumarate | cytoplasm | 4.3.2.2 | B347_RS0123230 | -
AICART: Phosphoribosylaminoimidazolecarboxamide Formyltransferase | 10-Formyltetrahydrofolate + 5-Amino-1-(5-Phospho-D-ribosyl)imidazole-4-carboxamide <=> 5-Formamido-1-(5-phospho-D-ribosyl)imidazole-4-carboxamide + 5,6,7,8-Tetrahydrofolate | cytoplasm | 2.1.2.3 | B347_RS0105995 and B347_RS0105995 | -
IMPC: IMP Cyclohydrolase | H2O + IMP <=> 5-Formamido-1-(5-phospho-D-ribosyl)imidazole-4-carboxamide | cytoplasm | 2.1.2.3, 3.5.4.10 | B347_RS0105995 and B347_RS0105995 | -
GLUPRT: Glutamine Phosphoribosyldiphosphate Amidotransferase | L-glutamine + H2O + 5-Phospho-alpha-D-ribose 1-diphosphate => L-glutamate + Diphosphate + 5-Phospho-beta-D-ribosylamine | cytoplasm | 2.4.2.14 | B347_RS0102460 | -
PRAGS: phosphoribosylglycinamide synthetase | ATP + Glycine + 5-Phospho-beta-D-ribosylamine => ADP + N1-(5-Phospho-D-ribosyl)glycinamide + H+ + phosphate | cytoplasm | 6.3.4.13 | B347_RS0106000 | -
GARFTi: phosphoribosylglycinamide formyltransferase, irreversible | 10-Formyltetrahydrofolate + N1-(5-Phospho-D-ribosyl)glycinamide => N2-Formyl-N1-(5-phospho-D-ribosyl)glycinamide + H+ + 5,6,7,8-Tetrahydrofolate | cytoplasm | 2.1.2.2 | B347_RS0116560 | -
PRFGS: Phosphoribosylformylglycinamidine Synthase | ATP + N2-Formyl-N1-(5-phospho-D-ribosyl)glycinamide + L-glutamine + H2O => ADP + 2-(Formamido)-N1-(5-phospho-D-ribosyl)acetamidine + L-glutamate + H+ + phosphate | cytoplasm | 6.3.5.3 | B347_RS0120995 and B347_RS0120995 and unknown gene | -
PRAIS: phosphoribosylaminoimidazole synthase | ATP + 2-(Formamido)-N1-(5-phospho-D-ribosyl)acetamidine => ADP + 5-amino-1-(5-phospho-D-ribosyl)imidazole + 2 H+ + phosphate | cytoplasm | 6.3.3.1 | B347_RS0116555 | -
AIRC4: Phosphoribosylaminoimidazole carboxylase | 5-amino-1-(5-phospho-D-ribosyl)imidazole + ATP + Bicarbonate => 5-amino-1-(5-phospho-D-ribosyl)imidazole-4-carboxylate + ADP + H+ + phosphate | cytoplasm | 4.1.1.21 | B347_RS0121910 and B347_RS0121915 | -
PRASCSi: phosphoribosylaminoimidazolesuccinocarboxamide synthase | 5-amino-1-(5-phospho-D-ribosyl)imidazole-4-carboxylate + L-aspartate + ATP => (S)-2-[5-Amino-1-(5-phospho-D-ribosyl)imidazole-4-carboxamido]succinate + ADP + H+ + phosphate | cytoplasm | 6.3.2.6 | B347_RS0115795 | -
GART: GAR transformylase-T | ATP + Formate + N1-(5-Phospho-D-ribosyl)glycinamide => ADP + N2-Formyl-N1-(5-phospho-D-ribosyl)glycinamide + H+ + phosphate | cytoplasm | 2.1.2.- | B347_RS0120955 | -